One subsystem of Gut microbiome atlas model msp_0881, a genome-scale metabolic model of Haemophilus parainfluenzae (metagenomic species pangenome msp_0881): 9 reactions.
The model file names no subsystems; reactions are grouped by the subsystem or pathway that their identifiers have in BiGG, VMH, KEGG or MetaCyc, so a group may be only a fragment of its pathway.

1. L-Tryptophan:oxygen 2-oxidoreductase(decarboxylating), EC 1.13.12.3
   O2 + L-Tryptophan -> H2O + CO2 + Indole-3-acetamide  (cytosol)

2. Indole-3-acetamide amidohydrolase, EC 3.5.1.4
   H2O + Indole-3-acetamide -> NH3 + Indoleacetate  (cytosol)

3. N-Formylanthranilate amidohydrolase, EC 3.5.1.9
   H2O + Formylanthranilate <-> Formate + H+ + Anthranilate  (cytosol)

4. N-Formyl-L-kynurenine amidohydrolase, EC 3.5.1.9
   H2O + N-Formylkynurenine <-> Formate + H+ + L-Kynurenine  (cytosol)

5. Aryl-formylamine amidohydrolase, EC 3.5.1.9
   H2O + 5-Hydroxy-N-formylkynurenine <-> Formate + H+ + 5-Hydroxykynurenine  (cytosol)

6. 2-Oxoadipate:lipoamde 2-oxidoreductase(decarboxylating and, EC 1.2.4.2, 1.8.1.4, 2.3.1.61
   NAD + CoA + 2-Oxoadipate -> NADH + CO2 + Glutaryl-CoA  (cytosol)

7. Indole-3-acetaldehyde:NAD+ oxidoreductase, EC 1.2.1.3
   H2O + NAD + Indoleacetaldehyde -> NADH + 2 H+ + Indoleacetate  (cytosol)

8. rxn02743, EC 3.5.99.5, 4.2.1.-
   H2O + H+ + o-Aminomuconate <-> NH3 + 4-Oxalocrotonate  (cytosol)

9. 5-Hydroxyindoleacetaldehyde:NAD+ oxidoreductase, EC 1.2.1.3
   H2O + NAD + 5-Hydroxyindoleacetaldehyde -> NADH + 2 H+ + 5-Hydroxyindoleacetate  (cytosol)

Subsystem: Tryptophan metabolism